592028.3 (emmamglass/ProbioticsAndWomensHealth): Arginine and proline metabolism
Organism: Dialister invisus DSM 15470
16 reactions and 18 genes.
The model file names no subsystems; reactions are grouped by the subsystem or pathway that their identifiers have in BiGG, VMH, KEGG or MetaCyc, so a group may be only a fragment of its pathway.
The model names genes by KEGG entries, such as nsh:GXM_10276. These are probably homologs, not this organism's own genes.

reaction | equation | compartment | EC | gene rule | PMID
rxn31977_c: Ornithine Decarboxylase | Ornithine + H+ -> Putrescine + CO2 | cytosol | 4.1.1.17 | nsh:GXM_10276 or vrm:44547418_00531 or dho:Dia5BBH33_05720 or dho:Dia5BBH33_12990 or dho:Dia5BBH33_13010 | -
rxn03426_c: D-Aspartate:2-oxoglutarate aminotransferase | D-Aspartate + 4-Hydroxy-2-oxoglutarate <-> 4-Hydroxy-L-glutamate + Oxaloacetate | cytosol | 2.6.1.21 | dho:Dia5BBH33_06070 | -
rxn02090_c: Creatinine iminohydrolase | Creatinine + H2O + H+ <-> N-Methylhydantoin + NH3 | cytosol | 3.5.4.1, 3.5.4.21 | loki:Lokiarch_40350 | -
rxn00002_c: Urea-1-carboxylate amidohydrolase | Allophanate + H2O + 3 H+ -> 2 CO2 + 2 NH3 | cytosol | 3.5.1.54 | ndp:E2C04_14660 | -
rxn33696_c: N4-Acetylaminobutanal:NAD+ oxidoreductase | N4-Acetylaminobutanal + H2O + NAD <-> 4-Acetamidobutanoate + NADH + 2 H+ | cytosol | 1.2.1.3 | dho:Dia5BBH33_15200 | -
rxn33132_c: 4-Aminobutyraldehyde:NAD+ oxidoreductase | 4-Aminobutanal + H2O + NADP <-> GABA + NADPH + 2 H+ | cytosol | 1.2.1.3 | dho:Dia5BBH33_15200 | -
rxn30209_c: 1-pyrroline dehydrogenase | H2O + NAD + 4-Aminobutanal <-> NADH + 2 H+ + GABA | cytosol | 1.2.1.-, 1.2.1.19, 1.2.1.3 | dho:Dia5BBH33_15200 | -
rxn00403_c: N2-(D-1,3-Dicarboxypropyl)-L-Arginine:Nadp+ Oxidoreductase (L-Arginine-Forming) | D-Nopaline + H2O + NADP <-> L-Arginine + NADPH + 2-Oxoglutarate + H+ | cytosol | 1.5.1.19 | avi:Avi_8195 | -
rxn38142_c: 4-Guanidinobutanamide amidohydrolase | 4-Guanidinobutanamide + H2O -> 4-Guanidinobutanoate + NH3 | cytosol | 3.5.1.4 | paej:H70737_07045 or lagg:B0E33_10030 or paea:R70723_07540 | -
rxn38909_c: 1-pyrroline-5-carboxylate reductase | L-Proline + NADP <-> 1-Pyrroline-5-carboxylate + NADPH + 2 H+ | cytosol | 1.5.1.2 | fpla:A4U99_07255 or dho:Dia5BBH33_14140 | -
rxn38910_c: 1-pyrroline-5-carboxylate reductase | NAD + L-Proline <-> NADH + 2 H+ + 1-Pyrroline-5-carboxylate | cytosol | 1.5.1.2 | fpla:A4U99_07255 or dho:Dia5BBH33_14140 | -
rxn30397_c: HPROa | trans-4-Hydroxy-L-proline + NAD <-> 3-Hydroxy-L-1-pyrroline-5-carboxylate + NADH + 2 H+ | cytosol | 1.5.1.2 | fpla:A4U99_07255 or dho:Dia5BBH33_14140 | -
rxn30398_c: L-hydroxyproline dehydrogenase (NADP) | NADP + trans-4-Hydroxy-L-proline <-> NADPH + 2 H+ + 3-Hydroxy-L-1-pyrroline-5-carboxylate | cytosol | 1.5.1.2 | fpla:A4U99_07255 or dho:Dia5BBH33_14140 | -
rxn38123_c: ATP-L-glutamate 5-phosphotransferase | ATP + L-Glutamate <-> ADP + L-Glutamyl 5-phosphate | cytosol | 2.7.2.11 | dho:Dia5BBH33_08430 | -
rxn34567_c: Glutamate-5-Semialdehyde Dehydrogenase, Glyoxysome | L-Glutamyl 5-phosphate + NADPH + H+ -> L-Glutamate5-semialdehyde + NADP + Phosphate | cytosol | 1.2.1.41 | dho:Dia5BBH33_20880 | -
rxn00853_c: N-Carbamoylputrescine amidohydrolase | N-Carbamoylputrescine + H2O + 2 H+ -> CO2 + NH3 + Putrescine | cytosol | 3.5.1.53 | pfac:PFJ30894_01778 | -

Genes: nsh:GXM_10276, vrm:44547418_00531, dho:Dia5BBH33_05720, dho:Dia5BBH33_12990, dho:Dia5BBH33_13010, dho:Dia5BBH33_06070, loki:Lokiarch_40350, ndp:E2C04_14660, dho:Dia5BBH33_15200, avi:Avi_8195, dho:Dia5BBH33_20880, paej:H70737_07045, lagg:B0E33_10030, paea:R70723_07540, fpla:A4U99_07255, dho:Dia5BBH33_14140, dho:Dia5BBH33_08430, pfac:PFJ30894_01778